Sphingomonas_sp_MAG_02_testmultiplegenomes (TheMEMOLab/SalmonMicrobialGenomeAtlas_SMGA): Vitamin B6 metabolism
Organism: an organism or community that the file does not name
9 reactions and 8 genes.

1. O-Phospho-4-hydroxy-L-threonine:2-oxoglutarate aminotransferase (OHPBAT), EC 2.6.1.52
   L-glutamate + 2-Oxo-3-hydroxy-4-phosphobutanoate ⇌ 2-Oxoglutarate + O-Phospho-4-hydroxy-L-threonine  (cytosol)
   Genes: Sphingomonas_sp._MAG_02__testmultiplegenomes.RAST.CDS.285 or Sphingomonas_sp._MAG_02__testmultiplegenomes.RAST.CDS.771

2. 4-Hydroxy-L-threonine synthase (4HTHRS), EC 4.2.3, 4.2.3.1
   H2O + O-Phospho-4-hydroxy-L-threonine → 4-Hydroxy-L-threonine + phosphate  (cytosol)
   Genes: Sphingomonas_sp._MAG_02__testmultiplegenomes.RAST.CDS.3429

3. NAD-dependent threonine 4-phosphate dehydrogenase (PHTHRDH)
   NAD+ + O-Phospho-4-hydroxy-L-threonine ⇌ 2-Amino-3-oxo-4-phosphonooxybutyrate + H+ + NADH  (cytosol)
   Genes: Sphingomonas_sp._MAG_02__testmultiplegenomes.RAST.CDS.167 or Sphingomonas_sp._MAG_02__testmultiplegenomes.RAST.CDS.3135

4. 4-(phosphonooxy)threonine:NAD oxidoreductase (POTOR)
   NAD+ + O-Phospho-4-hydroxy-L-threonine ⇌ 3-Amino-2-oxopropyl phosphate + CO2 + NADH  (cytosol)
   Genes: Sphingomonas_sp._MAG_02__testmultiplegenomes.RAST.CDS.3135 or Sphingomonas_sp._MAG_02__testmultiplegenomes.RAST.CDS.167

5. pyridoxine 5-phosphate synthase (PDX5PSYN)
   3-Amino-2-oxopropyl phosphate + 1-deoxy-D-xylulose 5-phosphate → 2 H2O + H+ + Pyridoxine 5-phosphate + phosphate  (cytosol)
   Genes: Sphingomonas_sp._MAG_02__testmultiplegenomes.RAST.CDS.1152

6. Pyridoxine 5-Phosphate Oxidase (PDX5PO)
   O2 + Pyridoxine 5-phosphate → Hydrogen peroxide + Pyridoxal 5-phosphate  (cytosol)
   Genes: Sphingomonas_sp._MAG_02__testmultiplegenomes.RAST.CDS.1306 or Sphingomonas_sp._MAG_02__testmultiplegenomes.RAST.CDS.2712

7. pyridoxine 5-phosphate oxidase (anaerboic (PDX5PO2)
   NAD+ + Pyridoxine 5-phosphate → H+ + NADH + Pyridoxal 5-phosphate  (cytosol)

8. Pyridoxamine 5-Phosphate Oxidase (PYAM5POr)
   H2O + O2 + Pyridoxamine 5-phosphate → Hydrogen peroxide + Ammonium + Pyridoxal 5-phosphate  (cytosol)
   Genes: Sphingomonas_sp._MAG_02__testmultiplegenomes.RAST.CDS.1306 or Sphingomonas_sp._MAG_02__testmultiplegenomes.RAST.CDS.2712

9. Pyridoxal Kinase (PYDXK), EC 2.7.1.35
   ATP + Pyridoxal → ADP + H+ + Pyridoxal 5-phosphate  (cytosol)